Glycolysis / Gluconeogenesis in Corynebacterium epidermidicanis
Subsystem of KBase model GCF_001021025.1, a genome-scale metabolic model of Corynebacterium epidermidicanis. It holds 19 reactions and 22 genes.
The model file names no subsystems; reactions are grouped by the subsystem or pathway that their identifiers have in BiGG, VMH, KEGG or MetaCyc, so a group may be only a fragment of its pathway.

1. GTP:oxaloacetate carboxy-lyase (adding GTP;phosphoenolpyruvate-forming), EC 4.1.1.32
   Oxaloacetate + GTP → CO2 + GDP + Phosphoenolpyruvate  (cytosol)
   Genes: CEPID_RS11215
   KEGG R00431

2. ATP:pyruvate 2-O-phosphotransferase, EC 2.7.1.40
   ATP + Pyruvate ⇌ ADP + Phosphoenolpyruvate + H+  (cytosol)
   Genes: CEPID_RS07780
   KEGG R00200

3. 2-phospho-D-glycerate hydro-lyase (phosphoenolpyruvate-forming), EC 4.2.1.11
   2-Phospho-D-glycerate ⇌ H2O + Phosphoenolpyruvate  (cytosol)
   Genes: CEPID_RS04165
   KEGG R00658

4. (S)-Lactate:NAD+ oxidoreductase, EC 1.1.1.27
   NAD + L-Lactate ⇌ NADH + Pyruvate + H+  (cytosol)
   Genes: CEPID_RS02805 and CEPID_RS11435
   KEGG R00703

5. pyruvate:thiamin diphosphate acetaldehydetransferase (decarboxylating), EC 1.2.4.1, 2.2.1.6, 4.1.1.1
   Pyruvate + TPP + H+ → CO2 + 2-Hydroxyethyl-ThPP  (cytosol)
   Genes: CEPID_RS08890 or (CEPID_RS05220 and CEPID_RS05215) or CEPID_RS08500
   KEGG R00014

6. 2-(alpha-Hydroxyethyl)thiamine diphosphate:lipoamide, EC 1.2.4.1
   Lipoamide + 2-Hydroxyethyl-ThPP ⇌ TPP + S-Acetyldihydrolipoamide  (cytosol)
   Genes: CEPID_RS08500
   KEGG R03270

7. rxn00544, EC 4.1.1.1
   TPP + Acetaldehyde ⇌ 2-Hydroxyethyl-ThPP  (cytosol)
   Genes: CEPID_RS08890
   KEGG R00755

8. 2-Phospho-D-glycerate 2,3-phosphomutase, EC 5.4.2.1, 5.4.2.11, 5.4.2.12
   2-Phospho-D-glycerate ⇌ 3-Phosphoglycerate  (cytosol)
   Genes: CEPID_RS10800
   KEGG R01518

9. ATP:3-phospho-D-glycerate 1-phosphotransferase, EC 2.7.2.3
   ATP + 3-Phosphoglycerate ⇌ ADP + 1,3-Bisphospho-D-glycerate  (cytosol)
   Genes: CEPID_RS06510
   KEGG R01512

10. D-Glyceraldehyde-3-phosphate:NAD+ oxidoreductase(phosphorylating), EC 1.2.1.12, 1.2.1.59
   NAD + Phosphate + Glyceraldehyde3-phosphate ⇌ NADH + H+ + 1,3-Bisphospho-D-glycerate  (cytosol)
   Genes: CEPID_RS06515
   KEGG R01061

11. 3-Phospho-D-glyceroyl phosphate phosphohydrolase, EC 3.6.1.7
   H2O + 1,3-Bisphospho-D-glycerate → Phosphate + H+ + 3-Phosphoglycerate  (cytosol)
   Genes: CEPID_RS07710
   KEGG R01515

12. D-Glyceraldehyde-3-phosphate:NADP+ oxidoreductase(phosphorylating), EC 1.2.1.13, 1.2.1.59
   NADPH + H+ + 1,3-Bisphospho-D-glycerate → NADP + Phosphate + Glyceraldehyde3-phosphate  (cytosol)
   Genes: CEPID_RS04060
   KEGG R01063

13. D-glyceraldehyde-3-phosphate aldose-ketose-isomerase, EC 5.3.1.1
   Glyceraldehyde3-phosphate ⇌ Glycerone-phosphate  (cytosol)
   Genes: CEPID_RS06505
   KEGG R01015

14. Ethanol:NAD+ oxidoreductase, EC 1.1.1.1, 1.1.1.71
   NAD + Ethanol ⇌ NADH + H+ + Acetaldehyde  (cytosol)
   Genes: CEPID_RS05120
   KEGG R00754

15. Acetaldehyde:NAD+ oxidoreductase, EC 1.2.1.3, 1.2.1.5
   H2O + NAD + Acetaldehyde → NADH + Acetate + 2 H+  (cytosol)
   Genes: CEPID_RS12060 and CEPID_RS01445 and CEPID_RS08900
   KEGG R00710

16. Acetate:CoA ligase (AMP-forming), EC 6.2.1.1
   ATP + CoA + Acetate ⇌ PPi + AMP + Acetyl-CoA + H+  (cytosol)
   Genes: CEPID_RS11070
   KEGG R00235

17. alpha-D-Glucose 1-phosphate 1,6-phosphomutase, EC 5.4.2.2, 5.4.2.5
   Glucose-1-phosphate ⇌ D-glucose-6-phosphate  (cytosol)
   Genes: CEPID_RS09915
   KEGG R08639

18. alpha-D-Glucose 6-phosphate ketol-isomerase, EC 5.1.3.15, 5.3.1.9
   D-glucose-6-phosphate ⇌ beta-D-Glucose 6-phosphate  (cytosol)
   Genes: CEPID_RS03705
   KEGG R02739

19. beta-D-Glucose 6-phosphate ketol-isomerase, EC 5.3.1.9
   beta-D-Glucose 6-phosphate ⇌ D-fructose-6-phosphate  (cytosol)
   Genes: CEPID_RS03705
   KEGG R03321